iCN718 strain model 1455315.5: genome-scale metabolic model of Acinetobacter baumannii strain 1455315.5
A strain model derived from iCN718 by gene presence; gene names are those of the reference strain.

The model has 1007 reactions, 888 metabolites and 677 genes. Metabolites by compartment: cytosol 767, extracellular space 119, periplasm 1, endoplasmic reticulum 1.

Subsystems (reactions, genes):
- Extracellular exchange: 119, 0
- Reactions with no subsystem: 67, 28
- Purine metabolism: 41, 27
- Pyrimidine metabolism: 27, 15
- Phenylalanine, tyrosine and tryptophan biosynthesis: 25, 27
- Glycerophospholipid metabolism: 24, 30
- Glycine, serine and threonine metabolism: 20, 35
- Urea cycle and metabolism of amino groups: 20, 24
- Porphyrin and chlorophyll metabolism: 20, 13
- Pyruvate metabolism: 19, 27
- Arginine and proline metabolism: 18, 13
- Histidine metabolism: 18, 27
- Nicotinate and nicotinamide metabolism: 18, 16
- Glycolysis/ Gluconeogenesis: 17, 29
- Tyrosine metabolism: 17, 39
- Ubiquinone biosynthesis: 16, 8
- Butanoate metabolism: 15, 39
- Valine, leucine and isoleucine biosynthesis: 14, 14
- Purine metabolism (De novo): 14, 15
- Valine, leucine and isoleucine degradation: 14, 26
- Folate biosynthesis: 14, 13
- Nitrogen metabolism: 13, 15
- Lipopolysaccharide biosynthesis: 13, 13
- Cysteine metabolism: 12, 10
- TCA cycle: 11, 17
- Pentose phosphate pathway: 11, 9
- Methionine metabolism: 11, 11
- Lysine biosynthesis: 11, 14
- Phenylalanine metabolism: 11, 28
- Tryptophan metabolism: 11, 17
- Peptidoglycan biosynthesis: 11, 9
- Vitamin B6 metabolism: 11, 7
- Pantothenate and CoA biosynthesis: 11, 10
- Biosynthesis of steroids: 10, 7
- Riboflavin metabolism: 10, 8
- Aminosugars metabolism: 9, 7
- Propanoate metabolism: 9, 22
- Fatty acid metabolism: 9, 13
- Thiamine metabolism: 9, 8
- One carbon pool by folate: 9, 7
- Pyrimidine metabolism (De novo): 8, 7
- Alanine and aspartate metabolism: 8, 10
- Intracellular demand: 8, 0
- Glyoxylate and dicarboxylate metabolism: 7, 9
- Oxidative phosphorylation: 7, 30
- Glycerolipid metabolism: 7, 9
- Glutamate metabolism: 7, 13
- Selenoamino acid metabolism: 7, 8
- Fructose and mannose metabolism: 6, 15
- Sulfur metabolism: 6, 6
- Biotin metabolism: 6, 5
- Nucleotide sugars metabolism: 5, 1
- beta-Alanine metabolism: 5, 6
- Glutathione metabolism: 5, 8
- Lysine degradation: 5, 4
- Fatty acid biosynthesis: 4, 16
- Starch and sucrose metabolism: 3, 2
- Aminophosphonate metabolism: 3, 4
- FUM transport: 3, 3
- ALA transport: 3, 1
- ARG transport: 3, 1
- ASN transport: 3, 0
- GLN transport: 3, 0
- GLU transport: 3, 6
- GLY transport: 3, 0
- PRO transport: 3, 3
- Galactose metabolism: 2, 2
- D-Glutamine and D-glutamate metabolism: 2, 4
- D-Alanine metabolism: 2, 3
- Biomass and maintenance functions: 2, 0
- MAL transport: 2, 2
- SUCC transport: 2, 1
- ASP transport: 2, 5
- CYS transport: 2, 0
- HIS transport: 2, 4
- ILE transport: 2, 1
- LEU transport: 2, 1
- LYS transport: 2, 5
- MET transport: 2, 6
- PHE transport: 2, 4
- SER transport: 2, 0
- THR transport: 2, 0
- TYR transport: 2, 3
- VAL transport: 2, 1
- Cyanoamino acid metabolism: 2, 1
- Transport, Extracellular: 2, 2
- Pentose and glucuronate interconversions: 1, 1
- Ascorbate and aldarate metabolism: 1, 3
- Inositol metabolism: 1, 2
- Coenzymes and prosthetic groups: 1, 2
- IMAL transport: 1, 0
- FRU transport: 1, 0
- GLC transport: 1, 0
- GLUC transport: 1, 0
- MLT transport: 1, 0
- MNT transport: 1, 0
- NAGA transport: 1, 0
- SUC transport: 1, 0
- TRE transport: 1, 0
- 2PG transport: 1, 0
- 3PG transport: 1, 0
- AKG transport: 1, 1
- CIT transport: 1, 0
- FORMATE transport: 1, 0
- ICIT transport: 1, 0
- GLYCOLATE transport: 1, 0
- NO3 transport: 1, 3
- PI transport: 1, 1
- SLF transport: 1, 4
- DALA transport: 1, 0
- DGLU transport: 1, 0
- TRP transport: 1, 3
- DSER transport: 1, 0
- ORN transport: 1, 1
- PTRC transport: 1, 0
- SPRMD transport: 1, 0
- UREA transport: 1, 0
- CHOLINE transport: 1, 4
- ADN transport: 1, 0
- CYTD transport: 1, 0
- DA transport: 1, 0
- DC transport: 1, 0
- DG transport: 1, 0
- DT transport: 1, 0
- DU transport: 1, 0
- GSN transport: 1, 0
- URI transport: 1, 0
- CT transport: 1, 1
- XAN transport: 1, 1
- URA transport: 1, 2
- TR transport: 1, 4
- ETHA transport: 1, 0
- BETAINE transport: 1, 1
- BZ transport: 1, 0
- Glycolysis/Gluconeogensis/Butanoate metabolism: 1, 0
- Fatty acid biosynthesis             (nonanoic acid; c9:0): 1, 8
- Fatty acid biosynthesis             (decanoic acid; c10:0): 1, 8
- Fatty acid biosynthesis         (undecanoic acid; c11:0): 1, 8
- Fatty acid biosynthesis         (dodecanoic acid; c12:0): 1, 8
- Fatty acid biosynthesis           (tridecanoic acid; c13:0): 1, 8
- Fatty acid biosynthesis       (tetradecanoic acid; c14:0): 1, 8
- Fatty acid biosynthesis     (pentadecanoic acid; c15:0): 1, 8
- Fatty acid biosynthesis     (pentadecenoic acid; c15:1): 1, 8
- Fatty acid biosynthesis      (hexadecanoic acid; c16:0): 1, 8
- Fatty acid biosynthesis      (hexadecenoic acid; c16:1): 1, 8
- Fatty acid biosynthesis     (heptadecanoic acid; c17:0): 1, 8
- Fatty acid biosynthesis     (heptadecenoic acid; c17:1): 1, 8
- Fatty acid biosynthesis      (octadecanoic acid; c18:0): 1, 8
- Fatty acid biosynthesis      (octadecenoic acid; c18:1): 1, 8
- Fatty acid biosynthesis     (nonadecanoic acid; c19:0): 1, 8
- Fatty acid biosynthesis     (nonadecenoic acid; c19:1): 1, 8
- Fatty acid biosynthesis          (eicosanoic acid; c20:0): 1, 8
- Fatty acid metabolism           (decanoic acid; c10:0): 1, 23
- Fatty acid metabolism           (dodecanoic acid; c12:0): 1, 23
- Fatty acid metabolism        (tetradecanoic acid; c14:0): 1, 23
- Fatty acid metabolism      (pentadecanoic acid; c15:0): 1, 23
- Fatty acid metabolism       (hexadecanoic acid; c16:0): 1, 23
- Fatty acid metabolism       (hexadecenoic acid; c16:1): 1, 23
- Fatty acid metabolism       (heptadecanoic acid; c17:0): 1, 23
- Fatty acid metabolism       (heptadecenoic acid; c17:1): 1, 23
- Fatty acid metabolism        (octadecanoic acid; c18:0): 1, 23
- Fatty acid metabolism        (octadecenoic acid; c18:1): 1, 23
- Intracellular source/sink: 1, 0

Biomass reaction BIOMASS__3: 46 ATP C10H12N5O13P3 + 0.03 Cav c + 0.02 Lipids c + 0.005 Lps c + 0.027 Peptido + 0.04 Phospholipid c + 0.6 protein + 0.19 RNA c => 46 ADP C10H12N5O10P2 + Biomass: total + 46 Phosphate